Metabolic pathways - Nitrospira japonica (part 5 of 7)
KEGG pathway nja01100
Organism: Nitrospira japonica (Prokaryotes > Bacteria > Nitrospirota > Nitrospira)
The steps and any description are KEGG's general ones. This genome's genes are matched to them by orthology.

[Guanine ribonucleotide degradation, GMP => Urate (module M00959, partly present)]
2) Guanosine <=> Guanine. Guanosine + Orthophosphate <=> Guanine + alpha-D-Ribose 1-phosphate (R02147, EC 2.4.2.1). Catalysed by purine-nucleoside/S-methyl-5'-thioadenosine phosphorylase / adenosine deaminase: NSJP_1741.
3) Guanine <=> Xanthine. Reaction R01676. No gene is listed for this step.
4) Xanthine <=> Urate. Reaction R02103 or R02107. No gene is listed for this step.

[GDP-DDmanHep biosynthesis, sedoheptulose-7P => GDP-DDmanHep (module M01028, partly present)]
1) Sedoheptulose 7-phosphate <=> D-glycero-alpha-D-manno-Heptose 7-phosphate (R09769, EC 5.3.1.28). Catalysed by D-sedoheptulose 7-phosphate isomerase: gmhA.
2) D-glycero-alpha-D-manno-Heptose 7-phosphate <=> D-glycero-alpha-D-manno-Heptose 1,7-bisphosphate. Reaction R09770. No gene is listed for this step.
3) D-glycero-alpha-D-manno-Heptose 1,7-bisphosphate <=> D-glycero-alpha-D-manno-Heptose 1-phosphate. D-glycero-alpha-D-manno-Heptose 1,7-bisphosphate + H2O <=> D-glycero-alpha-D-manno-Heptose 1-phosphate + Orthophosphate (R09771, EC 3.1.3.83). Catalysed by D-glycero-D-manno-heptose 1,7-bisphosphate phosphatase: gmhB.
4) D-glycero-alpha-D-manno-Heptose 1-phosphate <=> GDP-D-glycero-alpha-D-manno-heptose. Reaction R09772. No gene is listed for this step.

[UDP-GalNAcA biosynthesis, UDP-GlcNAc => UDP-GalNAcA (module M01036, partly present)]
1) UDP-N-acetyl-alpha-D-glucosamine <=> UDP-N-acetyl-2-amino-2-deoxy-D-glucuronate. UDP-N-acetyl-alpha-D-glucosamine + 2 NAD+ + H2O <=> UDP-N-acetyl-2-amino-2-deoxy-D-glucuronate + 2 NADH + 2 H+ (R00421, EC 1.1.1.136). Catalysed by UDP-N-acetyl-D-glucosamine/UDP-N-acetyl-D-galactosamine dehydrogenase: capL (NSJP_4012).
2) UDP-N-acetyl-2-amino-2-deoxy-D-glucuronate <=> UDP-N-acetyl-D-galactosaminuronic acid. Reaction R08706. No gene is listed for this step.
3) From the substrate of step 1: UDP-N-acetyl-alpha-D-glucosamine <=> UDP-N-acetyl-D-galactosamine. Reaction R00418. No gene is listed for this step.
4) UDP-N-acetyl-D-galactosamine <=> UDP-N-acetyl-D-galactosaminuronic acid. UDP-N-acetyl-D-galactosamine + 2 NAD+ + H2O <=> UDP-N-acetyl-D-galactosaminuronic acid + 2 NADH + 2 H+ (R06894, EC 1.1.1.-). Catalysed by UDP-N-acetyl-D-glucosamine/UDP-N-acetyl-D-galactosamine dehydrogenase: capL.

[UDP-MurNAc biosynthesis, anhMurNAc => UDP-MurNAc (module M00996, partly present)]
1) 1,6-Anhydro-N-acetyl-beta-muramate <=> N-Acetylmuramic acid 6-phosphate. ATP + 1,6-Anhydro-N-acetyl-beta-muramate + H2O <=> ADP + N-Acetylmuramic acid 6-phosphate (R12755, EC 2.7.1.170). Catalysed by anhydro-N-acetylmuramic acid kinase: anmK (NSJP_1430).
2) N-Acetylmuramic acid 6-phosphate <=> N-Acetylmuramate. Reaction R11785. No gene is listed for this step.
3) N-Acetylmuramate <=> N-Acetylmuramic acid alpha-1-phosphate. N-Acetylmuramate + ATP <=> N-Acetylmuramic acid alpha-1-phosphate + ADP (R11024, EC 2.7.1.221). Catalysed by N-acetylmuramate 1-kinase: NSJP_0214.
4) N-Acetylmuramic acid alpha-1-phosphate <=> UDP-N-acetylmuramate. Reaction R11025. No gene is listed for this step.

[Further reactions]
- 3-Hydroxypropionyl-CoA <=> Propenoyl-CoA. 3-Hydroxypropionyl-CoA <=> Propenoyl-CoA + H2O (R03045, EC 4.2.1.17). Catalysed by 3-hydroxyacyl-CoA dehydrogenase / enoyl-CoA hydratase / 3-hydroxybutyryl-CoA epimerase: NSJP_2594.
- trans,trans-Farnesyl diphosphate <=> Presqualene diphosphate. 2 trans,trans-Farnesyl diphosphate <=> Diphosphate + Presqualene diphosphate (R00702, EC 2.5.1.21). Catalysed by farnesyl-diphosphate farnesyltransferase: NSJP_2267.
- Presqualene diphosphate <=> Squalene. Presqualene diphosphate + NADPH + H+ <=> Diphosphate + Squalene + NADP+ (R02872, EC 2.5.1.21). Catalysed by farnesyl-diphosphate farnesyltransferase: NSJP_2267.
- Catechol <=> 2-Hydroxymuconate semialdehyde. Catechol + Oxygen <=> 2-Hydroxymuconate semialdehyde (R00816, EC 1.13.11.2). Catalysed by catechol 2,3-dioxygenase: NSJP_1018.
- 4-Methylcatechol <=> 2-Hydroxy-5-methyl-cis,cis-muconic semialdehyde. 4-Methylcatechol + Oxygen <=> 2-Hydroxy-5-methyl-cis,cis-muconic semialdehyde (R05295, EC 1.13.11.2). Catalysed by catechol 2,3-dioxygenase: NSJP_1018.
- 3-Oxo-OPC8-CoA <=> OPC6-CoA. OPC6-CoA + Acetyl-CoA <=> CoA + 3-Oxo-OPC8-CoA (R07891, EC 2.3.1.16). Catalysed by acetyl-CoA acyltransferase: fadI.
- 3-Oxo-OPC6-CoA <=> OPC4-CoA. OPC4-CoA + Acetyl-CoA <=> CoA + 3-Oxo-OPC6-CoA (R07895, EC 2.3.1.16). Catalysed by acetyl-CoA acyltransferase: fadI.
- 3-Oxo-OPC4-CoA <=> (+)-7-Isojasmonic acid CoA. (+)-7-Isojasmonic acid CoA + Acetyl-CoA <=> CoA + 3-Oxo-OPC4-CoA (R07899, EC 2.3.1.16). Catalysed by acetyl-CoA acyltransferase: fadI.
- Dolichyl phosphate <=> Dolichyl beta-D-glucosyl phosphate. UDP-glucose + Dolichyl phosphate <=> UDP + Dolichyl beta-D-glucosyl phosphate (R01005, EC 2.4.1.117). Catalysed by dolichyl-phosphate beta-glucosyltransferase: NSJP_0170.
- 2-Oxoglutarate <=> L-Glutamate. L-Glutamate + NADP+ + H2O <=> 2-Oxoglutarate + Ammonia + NADPH + H+ (R00248, EC 1.4.1.13, 1.4.1.3). Catalysed by glutamate dehydrogenase (NAD(P)+): gdhA (NSJP_1494); glutamate synthase (NADPH) small chain: gltD (NSJP_0207).
- 5'-Methylthioadenosine <=> 5-Methylthio-D-ribose. 5'-Methylthioadenosine + H2O <=> Adenine + 5-Methylthio-D-ribose (R01401, EC 3.2.2.9). Catalysed by adenosylhomocysteine nucleosidase: NSJP_1837.
- 5'-Methylthioadenosine <=> S-Methyl-5-thio-D-ribose 1-phosphate. 5'-Methylthioadenosine + Orthophosphate <=> Adenine + S-Methyl-5-thio-D-ribose 1-phosphate (R01402, EC 2.4.2.28). Catalysed by 5'-methylthioadenosine phosphorylase: mtnP (NSJP_0178); purine-nucleoside/S-methyl-5'-thioadenosine phosphorylase / adenosine deaminase: NSJP_1741.
- S-Methyl-5-thio-D-ribose 1-phosphate <=> S-Methyl-5-thio-D-ribulose 1-phosphate (R04420, EC 5.3.1.23). Catalysed by methylthioribose-1-phosphate isomerase: mtnA (NSJP_3565).
- Sirohydrochlorin <=> Cobalt-sirohydrochlorin. Sirohydrochlorin + Cobalt ion <=> Cobalt-sirohydrochlorin + 2 H+ (R05807, EC 4.99.1.3). Catalysed by sirohydrochlorin cobaltochelatase: NSJP_0682, NSJP_1284.
- Cobyrinate <=> Cob(II)yrinate a,c diamide. Cobyrinate + 2 L-Glutamine + 2 ATP + 2 H2O <=> Cob(II)yrinate a,c diamide + 2 L-Glutamate + 2 ADP + 2 Orthophosphate (R05815, EC 6.3.5.11). Catalysed by cobyrinic acid a,c-diamide synthase: cobB (NSJP_3538).
- 2-Methyl-6-phytylquinol <=> 2,3-Dimethyl-5-phytylquinol. 2-Methyl-6-phytylquinol + S-Adenosyl-L-methionine <=> 2,3-Dimethyl-5-phytylquinol + S-Adenosyl-L-homocysteine (R07501, EC 2.1.1.295). Catalysed by MPBQ/MSBQ methyltransferase: NSJP_3545.
- 6-Geranylgeranyl-2-methylbenzene-1,4-diol <=> 6-Geranylgeranyl-2,3-dimethylbenzene-1,4-diol. S-Adenosyl-L-methionine + 6-Geranylgeranyl-2-methylbenzene-1,4-diol <=> S-Adenosyl-L-homocysteine + 6-Geranylgeranyl-2,3-dimethylbenzene-1,4-diol (R10710, EC 2.1.1.295). Catalysed by MPBQ/MSBQ methyltransferase: NSJP_3545.
- Geranylgeranyl diphosphate <=> Prephytoene diphosphate. 2 Geranylgeranyl diphosphate <=> Diphosphate + Prephytoene diphosphate (R02065, EC 2.5.1.32). Catalysed by 15-cis-phytoene synthase: crtB (NSJP_2631).
- Prephytoene diphosphate <=> 15-cis-Phytoene. Prephytoene diphosphate <=> Diphosphate + 15-cis-Phytoene (R04218, EC 2.5.1.32). Catalysed by 15-cis-phytoene synthase: crtB.
- (5S,6S)-6-Amino-5-hydroxycyclohexa-1,3-diene-1-carboxylate <=> (1R,6S)-6-Amino-5-oxocyclohex-2-ene-1-carboxylate (R09707, EC 5.3.3.17). Catalysed by trans-2,3-dihydro-3-hydroxyanthranilate isomerase: yddE (NSJP_3609).
- (S)-2-Hydroxyglutarate <=> 2-Oxoglutarate. (S)-2-Hydroxyglutarate + Quinone <=> 2-Oxoglutarate + Hydroquinone (R12217, EC 1.1.5.13). Catalysed by (S)-2-hydroxyglutarate dehydrogenase: NSJP_4061.
- L-2-Aminoadipate 6-semialdehyde <=> L-2-Aminoadipate (R13037). Catalysed by L-aminoadipate-semialdehyde dehydrogenase: NSJP_3492.
- Hydrogenobyrinate <=> Hydrogenobyrinate a,c diamide. Hydrogenobyrinate + 2 L-Glutamine + 2 ATP + 2 H2O <=> Hydrogenobyrinate a,c diamide + 2 Orthophosphate + 2 L-Glutamate + 2 ADP (R05224, EC 6.3.5.9). Catalysed by cobyrinic acid a,c-diamide synthase: cobB.
- D-Glycerate <=> 2-Phospho-D-glycerate. D-Glycerate + ATP <=> 2-Phospho-D-glycerate + ADP (R08572, EC 2.7.1.165). Catalysed by glycerate 2-kinase: gck (NSJP_1539).
- Demethylmenaquinol <=> Menaquinol. Demethylmenaquinol + S-Adenosyl-L-methionine <=> Menaquinol + S-Adenosyl-L-homocysteine (R09736, EC 2.1.1.163). Catalysed by demethylmenaquinone methyltransferase / 2-methoxy-6-polyprenyl-1,4-benzoquinol methylase: ubiE (NSJP_1594).
- 4-Hydroxybenzoate + all-trans-Polyprenyl diphosphate <=> 4-Hydroxy-3-polyprenylbenzoate. all-trans-Polyprenyl diphosphate + 4-Hydroxybenzoate <=> 4-Hydroxy-3-polyprenylbenzoate + Diphosphate (R05000, EC 2.5.1.39). Catalysed by 4-hydroxybenzoate polyprenyltransferase: ubiA (NSJP_1859).
- 2-Methoxy-6-all-trans-polyprenyl-1,4-benzoquinol <=> 5-Methoxy-2-methyl-3-(all-trans-polyprenyl)benzene-1,4-diol. S-Adenosyl-L-methionine + 2-Methoxy-6-all-trans-polyprenyl-1,4-benzoquinol <=> S-Adenosyl-L-homocysteine + 5-Methoxy-2-methyl-3-(all-trans-polyprenyl)benzene-1,4-diol (R09737, EC 2.1.1.201). Catalysed by demethylmenaquinone methyltransferase / 2-methoxy-6-polyprenyl-1,4-benzoquinol methylase: ubiE.
- N-Succinyl-2-L-amino-6-oxoheptanedioate <=> N-Succinyl-LL-2,6-diaminoheptanedioate. N-Succinyl-LL-2,6-diaminoheptanedioate + 2-Oxoglutarate <=> N-Succinyl-2-L-amino-6-oxoheptanedioate + L-Glutamate (R04475, EC 2.6.1.17). Catalysed by acetylornithine/N-succinyldiaminopimelate aminotransferase: argD.
- 5-Carboxy-2-pentenoyl-CoA <=> (3S)-3-Hydroxyadipyl-CoA. 5-Carboxy-2-pentenoyl-CoA + H2O <=> (3S)-3-Hydroxyadipyl-CoA (R06942, EC 4.2.1.17). Catalysed by 3-hydroxyacyl-CoA dehydrogenase / enoyl-CoA hydratase / 3-hydroxybutyryl-CoA epimerase: NSJP_2594.
- (3S)-3-Hydroxyadipyl-CoA <=> 3-Oxoadipyl-CoA. (3S)-3-Hydroxyadipyl-CoA + NAD+ <=> 3-Oxoadipyl-CoA + NADH + H+ (R06941, EC 1.1.1.157, 1.1.1.35). Catalysed by 3-hydroxybutyryl-CoA dehydrogenase: mmgB (NSJP_0547); 3-hydroxyacyl-CoA dehydrogenase / enoyl-CoA hydratase / 3-hydroxybutyryl-CoA epimerase: NSJP_2594.
- 3-Oxoadipyl-CoA <=> Succinyl-CoA. Succinyl-CoA + Acetyl-CoA <=> CoA + 3-Oxoadipyl-CoA (R00829, EC 2.3.1.16). Catalysed by acetyl-CoA acyltransferase: fadI.
- Oxaloacetate <=> L-Aspartate. L-Aspartate + 2-Oxoglutarate <=> Oxaloacetate + L-Glutamate (R00355, EC 2.6.1.1). Catalysed by aspartate aminotransferase: aatB (NSJP_3382).
- Anthraniloyl-CoA <=> 2-Methylquinolin-4-ol. Anthraniloyl-CoA + 2 Malonyl-CoA <=> 2-Methylquinolin-4-ol + 3 CO2 + 3 CoA (R12049, EC 2.3.1.-). Catalysed by acyl carrier protein: NSJP_0666, acpP (NSJP_1771), acpP (NSJP_3516).
- Indoleglycerol phosphate <=> Indole. Indoleglycerol phosphate <=> Indole + D-Glyceraldehyde 3-phosphate (R02340, EC 4.2.1.20). Catalysed by tryptophan synthase alpha chain: trpA; tryptophan synthase beta chain: trpB.
- Nitrite <=> Nitric oxide. Nitric oxide + H2O + Ferricytochrome c <=> Nitrite + Ferrocytochrome c + H+ (R00783, EC 1.7.2.1). Catalysed by nitrite reductase (NO-forming): NSJP_0811, NSJP_2512, NSJP_3876.
- Nitrite <=> Nitric oxide. Nitric oxide + H2O + Oxidized azurin <=> Nitrite + Reduced azurin + H+ (R00785, EC 1.7.2.1). Catalysed by nitrite reductase (NO-forming): NSJP_0811, NSJP_2512, NSJP_3876.
- Acetate <=> Acetyl phosphate. ATP + Acetate <=> ADP + Acetyl phosphate (R00315, EC 2.7.2.1). Catalysed by acetate kinase: ackA (NSJP_1098).
- Acetate <=> Acetyl-CoA. ATP + Acetate + CoA <=> AMP + Diphosphate + Acetyl-CoA (R00235, EC 6.2.1.1). Catalysed by acetyl-CoA synthetase: acsA (NSJP_3855).
- L-Gulonate <=> L-Gulono-1,4-lactone. L-Gulono-1,4-lactone + H2O <=> L-Gulonate (R02933, EC 3.1.1.17). Catalysed by gluconolactonase: NSJP_2855.
- 5,10-Methylenetetrahydrofolate <=> 5-Methyltetrahydrofolate. 5-Methyltetrahydrofolate + NAD+ <=> 5,10-Methylenetetrahydrofolate + NADH + H+ (R07168, EC 1.5.1.54). Catalysed by methylenetetrahydrofolate reductase (NADH): metF (NSJP_1780).
- O-Phospho-4-hydroxy-L-threonine <=> 2-Amino-3-oxo-4-phosphonooxybutyrate. O-Phospho-4-hydroxy-L-threonine + NAD+ <=> 2-Amino-3-oxo-4-phosphonooxybutyrate + NADH + H+ (R05681, EC 1.1.1.262). Catalysed by 4-hydroxythreonine-4-phosphate dehydrogenase: pdxA (NSJP_1579).
- 2-Amino-3-oxo-4-phosphonooxybutyrate <=> 3-Amino-2-oxopropyl phosphate. 2-Amino-3-oxo-4-phosphonooxybutyrate <=> 3-Amino-2-oxopropyl phosphate + CO2 (R07406, EC 1.1.1.262). Catalysed by 4-hydroxythreonine-4-phosphate dehydrogenase: pdxA.
- 3-Amino-2-oxopropyl phosphate <=> Pyridoxine phosphate. 3-Amino-2-oxopropyl phosphate + 1-Deoxy-D-xylulose 5-phosphate <=> Pyridoxine phosphate + Orthophosphate + 2 H2O (R05838, EC 2.6.99.2). Catalysed by pyridoxine 5-phosphate synthase: pdxJ (NSJP_0752).
- L-4-Hydroxyphenylglycine + L-Arginine + L-Serine <=> Nocardicin G. 5 ATP + 3 L-4-Hydroxyphenylglycine + L-Arginine + L-Serine + H2O <=> 5 AMP + 5 Diphosphate + Nocardicin G + L-4-Hydroxyphenylglycyl-L-arginine (R10880). Catalysed by MbtH protein: NSJP_3904.
- Phosphoenolpyruvate <=> 3-Phosphonopyruvate (R00661, EC 5.4.2.9). Catalysed by phosphoenolpyruvate phosphomutase: NSJP_1710.
- N-Formimino-L-glutamate <=> L-Glutamate. 5-Formiminotetrahydrofolate + L-Glutamate <=> Tetrahydrofolate + N-Formimino-L-glutamate (R02287, EC 2.1.2.5). Catalysed by glutamate formiminotransferase / formiminotetrahydrofolate cyclodeaminase: NSJP_0797.
- Urate <=> 5-Hydroxyisourate. Urate + NADH + H+ + Oxygen <=> 5-Hydroxyisourate + NAD+ + H2O (R09514, EC 1.14.13.113). Catalysed by FAD-dependent urate hydroxylase: NSJP_2538.
- 5-Hydroxyisourate <=> 5-Hydroxy-2-oxo-4-ureido-2,5-dihydro-1H-imidazole-5-carboxylate. 5-Hydroxyisourate + H2O <=> 5-Hydroxy-2-oxo-4-ureido-2,5-dihydro-1H-imidazole-5-carboxylate (R06601, EC 3.5.2.17). Catalysed by 5-hydroxyisourate hydrolase: hiuH (NSJP_0332).
- L-Threonine <=> 2-Oxobutanoate. L-Threonine <=> 2-Oxobutanoate + Ammonia (R00996, EC 4.3.1.19). Catalysed by threonine dehydratase: tdcB (NSJP_3279).
- S-Adenosyl-L-homocysteine <=> S-Ribosyl-L-homocysteine. S-Adenosyl-L-homocysteine + H2O <=> S-Ribosyl-L-homocysteine + Adenine (R00194, EC 3.2.2.9). Catalysed by adenosylhomocysteine nucleosidase: NSJP_1837.
- 7,8-Dihydroneopterin 3'-triphosphate <=> 6-Pyruvoyltetrahydropterin. 7,8-Dihydroneopterin 3'-triphosphate <=> 6-Pyruvoyltetrahydropterin + Triphosphate (R04286, EC 4.2.3.12). Catalysed by 6-pyruvoyltetrahydropterin/6-carboxytetrahydropterin synthase: pts, NSJP_0585.
- (2R)-3-Sulfolactate <=> 3-Sulfopyruvate. (2R)-3-Sulfolactate + NAD+ <=> 3-Sulfopyruvate + NADH + H+ (R07136, EC 1.1.1.37). Catalysed by malate dehydrogenase: mdh.
- 3-Sulfopyruvate <=> Sulfoacetaldehyde. 3-Sulfopyruvate <=> Sulfoacetaldehyde + CO2 (R05774, EC 4.1.1.79). Catalysed by sulfopyruvate decarboxylase subunit alpha: comD (NSJP_1713); sulfopyruvate decarboxylase subunit beta: comE (NSJP_1714).
- L-Aspartate 4-semialdehyde <=> L-2,4-Diaminobutanoate. L-Glutamate + L-Aspartate 4-semialdehyde <=> 2-Oxoglutarate + L-2,4-Diaminobutanoate (R06977, EC 2.6.1.76). Catalysed by diaminobutyrate-2-oxoglutarate transaminase: rhbA (NSJP_3906).
- L-Tyrosine <=> 3-(4-Hydroxyphenyl)pyruvate. L-Tyrosine + 2-Oxoglutarate <=> 3-(4-Hydroxyphenyl)pyruvate + L-Glutamate (R00734, EC 2.6.1.1, 2.6.1.9). Catalysed by aspartate aminotransferase: aatB; histidinol-phosphate aminotransferase: hisC.
- Homogentisate <=> 4-Maleylacetoacetate. Homogentisate + Oxygen <=> 4-Maleylacetoacetate (R02519, EC 1.13.11.5). Catalysed by homogentisate 1,2-dioxygenase: NSJP_0540.
- L-Serine <=> Pyruvate. L-Serine <=> Pyruvate + Ammonia (R00220, EC 4.3.1.19). Catalysed by threonine dehydratase: tdcB.
- 8-Amino-7-(carboxyamino)nonanoate <=> Dethiobiotin. 8-Amino-7-(carboxyamino)nonanoate + ATP <=> Dethiobiotin + ADP + Orthophosphate (R12934, EC 6.3.3.3). Catalysed by dethiobiotin synthetase: bioD.
- D-Glucose 1-phosphate <=> CDP-glucose. CTP + D-Glucose 1-phosphate <=> Diphosphate + CDP-glucose (R00956, EC 2.7.7.33). Catalysed by glucose-1-phosphate cytidylyltransferase: NSJP_3818, rfbF (NSJP_4062).
- CDP-4-dehydro-6-deoxy-D-glucose <=> CDP-4-dehydro-3,6-dideoxy-D-glucose. CDP-4-dehydro-3,6-dideoxy-D-glucose + NAD+ + H2O <=> CDP-4-dehydro-6-deoxy-D-glucose + NADH + H+ (R03391, EC 1.17.1.1). Catalysed by CDP-4-dehydro-6-deoxyglucose reductase, E3: NSJP_1700.
- CDP-4-dehydro-6-deoxy-D-glucose <=> CDP-4-dehydro-3,6-dideoxy-D-glucose. CDP-4-dehydro-3,6-dideoxy-D-glucose + NADP+ + H2O <=> CDP-4-dehydro-6-deoxy-D-glucose + NADPH + H+ (R03392, EC 1.17.1.1). Catalysed by CDP-4-dehydro-6-deoxyglucose reductase, E3: NSJP_1700.
- UDP-2-acetamido-3-amino-2,3-dideoxy-alpha-D-glucuronate <=> UDP-2,3-diacetamido-2,3-dideoxy-alpha-D-glucuronate. Acetyl-CoA + UDP-2-acetamido-3-amino-2,3-dideoxy-alpha-D-glucuronate <=> CoA + UDP-2,3-diacetamido-2,3-dideoxy-alpha-D-glucuronate (R10100, EC 2.3.1.201). Catalysed by UDP-2-acetamido-3-amino-2,3-dideoxy-glucuronate N-acetyltransferase: NSJP_4163.
- Decaprenol phosphate + UDP-N-acetyl-D-glucosamine <=> GlcNAc-pyrophosphoryldecaprenol. UDP-N-acetyl-D-glucosamine + Decaprenol phosphate <=> UMP + GlcNAc-pyrophosphoryldecaprenol (R12075, EC 2.7.8.35). Catalysed by UDP-GlcNAc:undecaprenyl-phosphate/decaprenyl-phosphate GlcNAc-1-phosphate transferase: NSJP_0232, NSJP_3447.
- 1D-myo-Inositol 3-phosphate <=> myo-Inositol. 1D-myo-Inositol 3-phosphate + H2O <=> myo-Inositol + Orthophosphate (R01187, EC 3.1.3.25). Catalysed by myo-inositol-1(or 4)-monophosphatase: NSJP_0964, suhB (NSJP_1061).
- N-Acetylputrescine <=> N4-Acetylaminobutanal. N-Acetylputrescine + H2O + Oxygen <=> N4-Acetylaminobutanal + Ammonia + Hydrogen peroxide (R04025, EC 1.4.3.4). Catalysed by monoamine oxidase: NSJP_2584.
- 2-Oxo-2,3-dihydrofuran-5-acetate <=> 3-Oxoadipate. 2-Oxo-2,3-dihydrofuran-5-acetate + H2O <=> 3-Oxoadipate (R02991, EC 3.1.1.24). Catalysed by 3-oxoadipate enol-lactonase: NSJP_0404, NSJP_2495, NSJP_3744.
- 1-Acyl-sn-glycerol 3-phosphate <=> Phosphatidate. Phosphatidate + CoA <=> 1-Acyl-sn-glycerol 3-phosphate + Acyl-CoA (R02241, EC 2.3.1.51). Catalysed by 1-acyl-sn-glycerol-3-phosphate acyltransferase: NSJP_1479.
- (S)-1-Pyrroline-5-carboxylate <=> L-Proline. L-Proline + NAD+ <=> (S)-1-Pyrroline-5-carboxylate + NADH + H+ (R01248, EC 1.5.1.2). Catalysed by pyrroline-5-carboxylate reductase: proC.
- Chorismate <=> Prephenate (R01715, EC 5.4.99.5). Catalysed by chorismate mutase / prephenate dehydratase: pheA (NSJP_1473).
- Prephenate <=> Phenylpyruvate. Prephenate <=> Phenylpyruvate + H2O + CO2 (R01373, EC 4.2.1.51). Catalysed by chorismate mutase / prephenate dehydratase: pheA.
- Phenylpyruvate <=> L-Phenylalanine. L-Phenylalanine + 2-Oxoglutarate <=> Phenylpyruvate + L-Glutamate (R00694, EC 2.6.1.1, 2.6.1.9). Catalysed by aspartate aminotransferase: aatB; histidinol-phosphate aminotransferase: hisC.
- Fe-coproporphyrin III <=> Heme. Fe-coproporphyrin III + 2 S-Adenosyl-L-methionine <=> Heme + 2 CO2 + 2 5'-Deoxyadenosine + 2 L-Methionine (R12002, EC 1.3.98.6). Catalysed by AdoMet-dependent heme synthase: NSJP_1591.
- L-Arogenate <=> L-Phenylalanine. L-Arogenate <=> L-Phenylalanine + H2O + CO2 (R00691, EC 4.2.1.51). Catalysed by chorismate mutase / prephenate dehydratase: pheA.
- Nitrate <=> Nitrite. Nitrate + Hydroquinone <=> Nitrite + Quinone + H2O (R09497, EC 1.7.5.1). Catalysed by nitrate reductase / nitrite oxidoreductase, alpha subunit: nxrA; nitrate reductase / nitrite oxidoreductase, beta subunit: nxrB.
- Nitrite <=> Ammonia. Ammonia + 2 H2O + 6 Ferricytochrome c <=> Nitrite + 6 Ferrocytochrome c + 6 H+ (R05712, EC 1.7.2.2). Catalysed by cytochrome c nitrite reductase small subunit: NSJP_0162.
- 2-Methyl-6-solanyl-1,4-benzoquinol <=> Plastoquinol-9. S-Adenosyl-L-methionine + 2-Methyl-6-solanyl-1,4-benzoquinol <=> S-Adenosyl-L-homocysteine + Plastoquinol-9 (R10709, EC 2.1.1.295). Catalysed by MPBQ/MSBQ methyltransferase: NSJP_3545.
- GDP-4-dehydro-6-deoxy-D-mannose <=> GDP-L-fucose. GDP-L-fucose + NADP+ <=> GDP-4-dehydro-6-deoxy-D-mannose + NADPH + H+ (R05692, EC 1.1.1.271). Catalysed by GDP-L-fucose synthase: fcl (NSJP_3458).
- Hexadecanoic acid <=> Palmitoyl-CoA. ATP + Hexadecanoic acid + CoA <=> AMP + Palmitoyl-CoA + Diphosphate (R01280, EC 6.2.1.3). Catalysed by long-chain-fatty-acid---CoA ligase: NSJP_0559, lcfA (NSJP_2595).
- Ubiquinone + NADH + H+ => Ubiquinol + NAD+. Ubiquinone + NADH + H+ + 4 H+ <=> Ubiquinol + NAD+ + 4 H+ (R11945, EC 7.1.1.2). Catalysed by NADH-quinone oxidoreductase subunit A: nuoA (NSJP_1309), nuoA (NSJP_1634); NADH-quinone oxidoreductase subunit B: nuoB (NSJP_1308), nuoB (NSJP_1633); NADH-quinone oxidoreductase subunit E: nuoE (NSJP_1631); NADH-quinone oxidoreductase subunit F: nuoF (NSJP_0409), nuoF (NSJP_1630); NADH-quinone oxidoreductase subunit H: nuoH (NSJP_1628); NADH-quinone oxidoreductase subunit I: nuoI (NSJP_1304), nuoI (NSJP_1627); NADH-quinone oxidoreductase subunit J: nuoJ (NSJP_1303), nuoJ (NSJP_1626); NADH-quinone oxidoreductase subunit K: nuoK (NSJP_1302), nuoK (NSJP_1625); NADH-quinone oxidoreductase subunit L: NSJP_0992, NSJP_0993, nuoL (NSJP_1301), nuoL (NSJP_1624); NADH-quinone oxidoreductase subunit M: NSJP_0994, nuoM (NSJP_1299), nuoM (NSJP_1300), nuoM (NSJP_1623); NADH-quinone oxidoreductase subunit N: nuoN (NSJP_1298), nuoN (NSJP_1622); NADH-quinone oxidoreductase subunit C/D: nuoC (NSJP_1632).
- D-Ribose 5-phosphate <=> 5-Phospho-alpha-D-ribose 1-diphosphate. ATP + D-Ribose 5-phosphate <=> AMP + 5-Phospho-alpha-D-ribose 1-diphosphate (R01049, EC 2.7.6.1). Catalysed by ribose-phosphate pyrophosphokinase: prsA (NSJP_1753).
- Thiosulfate <=> Sulfate. Thiosulfate + 5 H2O + 8 Ferricytochrome c <=> 2 Sulfate + 8 Ferrocytochrome c + 10 H+ (R10151). Catalysed by sulfane dehydrogenase subunit SoxC: NSJP_3282; S-disulfanyl-L-cysteine oxidoreductase SoxD: NSJP_3283.
- Plastoquinol + Oxidized plastocyanin => Plastoquinone + Reduced plastocyanin. Plastoquinol + 2 Oxidized plastocyanin + 2 H+ <=> Plastoquinone + 2 Reduced plastocyanin + 4 H+ (R03817, EC 7.1.1.6). Catalysed by cytochrome b6-f complex iron-sulfur subunit: NSJP_2410.
- 2-Oxoadipate <=> Glutaryl-CoA. 2-Oxoadipate + CoA + NAD+ <=> Glutaryl-CoA + CO2 + NADH + H+ (R01933, EC 1.2.1.-). Catalysed by dihydrolipoyl dehydrogenase: lpd.
- Malonyl-[acyl-carrier protein] + Hexadecanoyl-[acp] <=> 3-Oxostearoyl-[acp]. Hexadecanoyl-[acp] + Malonyl-[acyl-carrier protein] <=> 3-Oxostearoyl-[acp] + Acyl-carrier protein + CO2 (R07762, EC 2.3.1.179, 2.3.1.41). Catalysed by 3-oxoacyl-[acyl-carrier-protein] synthase I: NSJP_0660; 3-oxoacyl-[acyl-carrier-protein] synthase II: fabF.
- 3-Oxostearoyl-[acp] <=> (3R)-3-Hydroxyoctadecanoyl-[acyl-carrier protein]. 3-Oxostearoyl-[acp] + NADPH + H+ <=> (3R)-3-Hydroxyoctadecanoyl-[acyl-carrier protein] + NADP+ (R07763, EC 1.1.1.100). Catalysed by 3-oxoacyl-[acyl-carrier protein] reductase: fabG, NSJP_1044.
- (3R)-3-Hydroxyoctadecanoyl-[acyl-carrier protein] <=> (2E)-Octadecenoyl-[acp]. (3R)-3-Hydroxyoctadecanoyl-[acyl-carrier protein] <=> (2E)-Octadecenoyl-[acp] + H2O (R07764, EC 2.3.1.-, 4.2.1.-). Catalysed by 3-hydroxyacyl-[acyl-carrier-protein] dehydratase: fabZ.
- (2E)-Octadecenoyl-[acp] <=> Octadecanoyl-[acyl-carrier protein]. (2E)-Octadecenoyl-[acp] + NADH + H+ <=> Octadecanoyl-[acyl-carrier protein] + NAD+ (R07765, EC 1.3.1.9). Catalysed by enoyl-[acyl-carrier protein] reductase I: fabI.
- Octanoic acid <=> [Lipoyl-carrier protein E2]-N6-octanoyl-L-lysine. ATP + Octanoic acid + Lipoyl-carrier protein E2 <=> [Lipoyl-carrier protein E2]-N6-octanoyl-L-lysine + AMP + Diphosphate (R12429, EC 6.3.1.20). Catalysed by lipoate---protein ligase: NSJP_3229.
- Retinol <=> Retinal. Retinol + NAD+ <=> Retinal + NADH + H+ (R02124, EC 1.1.1.1). Catalysed by alcohol dehydrogenase, propanol-preferring: adhA (NSJP_0820).
- CoA <=> Acyl-carrier protein. CoA + Apo-[acyl-carrier protein] <=> Adenosine 3',5'-bisphosphate + Acyl-carrier protein (R01625, EC 2.7.8.-). Catalysed by 4'-phosphopantetheinyl transferase: NSJP_2986, NSJP_3776.
- Pantetheine 4'-phosphate <=> Dephospho-CoA. Dephospho-CoA + H2O <=> Pantetheine 4'-phosphate + AMP (R03036, EC 3.6.1.9). Catalysed by nucleoside triphosphate diphosphatase: mazG (NSJP_2197).
- Acetoacetyl-CoA <=> (S)-3-Hydroxybutanoyl-CoA. (S)-3-Hydroxybutanoyl-CoA + NADP+ <=> Acetoacetyl-CoA + NADPH + H+ (R01976, EC 1.1.1.157). Catalysed by 3-hydroxybutyryl-CoA dehydrogenase: mmgB.
- (S)-3-Hydroxybutanoyl-CoA <=> (R)-3-Hydroxybutanoyl-CoA (R03276, EC 5.1.2.3). Catalysed by 3-hydroxyacyl-CoA dehydrogenase / enoyl-CoA hydratase / 3-hydroxybutyryl-CoA epimerase: NSJP_2594.
- Propanoyl-CoA <=> 2-Methylacetoacetyl-CoA. Propanoyl-CoA + Acetyl-CoA <=> CoA + 2-Methylacetoacetyl-CoA (R00927, EC 2.3.1.16). Catalysed by acetyl-CoA acyltransferase: fadI.
- 2,5-Dichloro-4-oxohex-2-enedioate <=> 2,5-Dichloro-carboxymethylenebut-2-en-4-olide. 2,5-Dichloro-carboxymethylenebut-2-en-4-olide + H2O <=> 2,5-Dichloro-4-oxohex-2-enedioate (R06835, EC 3.1.1.45). Catalysed by carboxymethylenebutenolidase: NSJP_2673, ysgA (NSJP_3301).
- L-Glutamate <=> L-Glutamine. L-Glutamine + H2O <=> L-Glutamate + Ammonia (R00256, EC 3.5.1.2, 6.3.5.5). Catalysed by carbamoyl-phosphate synthase small subunit: carA; phosphoribosylformylglycinamidine synthase subunit PurQ / glutaminase: purQ.
- 2-Oxoglutarate <=> L-Glutamate. 2 L-Glutamate + NADP+ <=> L-Glutamine + 2-Oxoglutarate + NADPH + H+ (R00114, EC 1.4.1.13). Catalysed by glutamate synthase (NADPH) small chain: gltD.
- L-Glutamate <=> (S)-1-Pyrroline-5-carboxylate. (S)-1-Pyrroline-5-carboxylate + NAD+ + 2 H2O <=> L-Glutamate + NADH + H+ (R00707, EC 1.2.1.88). Catalysed by RHH-type transcriptional regulator, proline utilization regulon repressor / proline dehydrogenase / delta 1-pyrroline-5-carboxylate dehydrogenase: putA.
- 2-Oxoglutarate <=> L-Glutamate. L-Glutamate + NAD+ + H2O <=> 2-Oxoglutarate + Ammonia + NADH + H+ (R00243, EC 1.4.1.3). Catalysed by glutamate dehydrogenase (NAD(P)+): gdhA.
- (4R)-4-Hydroxy-2-oxoglutarate <=> L-erythro-4-Hydroxyglutamate. L-erythro-4-Hydroxyglutamate + 2-Oxoglutarate <=> (4R)-4-Hydroxy-2-oxoglutarate + L-Glutamate (R05052, EC 2.6.1.1). Catalysed by aspartate aminotransferase: aatB.
- L-erythro-4-Hydroxyglutamate <=> L-1-Pyrroline-3-hydroxy-5-carboxylate. L-1-Pyrroline-3-hydroxy-5-carboxylate + NAD+ + 2 H2O <=> L-erythro-4-Hydroxyglutamate + NADH + H+ (R04444, EC 1.2.1.88). Catalysed by RHH-type transcriptional regulator, proline utilization regulon repressor / proline dehydrogenase / delta 1-pyrroline-5-carboxylate dehydrogenase: putA.
- L-erythro-4-Hydroxyglutamate <=> L-1-Pyrroline-3-hydroxy-5-carboxylate. L-1-Pyrroline-3-hydroxy-5-carboxylate + NADP+ + 2 H2O <=> L-erythro-4-Hydroxyglutamate + NADPH + H+ (R04445, EC 1.2.1.88). Catalysed by RHH-type transcriptional regulator, proline utilization regulon repressor / proline dehydrogenase / delta 1-pyrroline-5-carboxylate dehydrogenase: putA.
- L-erythro-4-Hydroxyglutamate <=> L-4-Hydroxyglutamate semialdehyde. L-erythro-4-Hydroxyglutamate + NADH + H+ <=> L-4-Hydroxyglutamate semialdehyde + NAD+ + H2O (R05051, EC 1.2.1.88). Catalysed by RHH-type transcriptional regulator, proline utilization regulon repressor / proline dehydrogenase / delta 1-pyrroline-5-carboxylate dehydrogenase: putA.
- (4R)-4-Hydroxy-2-oxoglutarate <=> L-erythro-4-Hydroxyglutamate. D-Aspartate + (4R)-4-Hydroxy-2-oxoglutarate <=> Oxaloacetate + L-erythro-4-Hydroxyglutamate (R05053, EC 2.6.1.21). Catalysed by D-alanine transaminase: dat (NSJP_0769).
- L-Serine + Glyoxylate <=> Glycine + Hydroxypyruvate. L-Serine + Pyruvate <=> Hydroxypyruvate + L-Alanine (R00585, EC 2.6.1.51). Catalysed by alanine-glyoxylate transaminase / serine-glyoxylate transaminase / serine-pyruvate transaminase: pucG.
- Glycine <=> L-2-Amino-3-oxobutanoic acid. Acetyl-CoA + Glycine <=> CoA + L-2-Amino-3-oxobutanoic acid (R00371, EC 2.3.1.29). Catalysed by glycine C-acetyltransferase: kbl (NSJP_0824).
- Glycine <=> L-Threonine. L-Threonine <=> Glycine + Acetaldehyde (R00751, EC 4.1.2.48). Catalysed by threonine aldolase: ltaA (NSJP_3731).
- L-Threonine <=> L-2-Amino-3-oxobutanoic acid. L-Threonine + NAD+ <=> L-2-Amino-3-oxobutanoic acid + NADH + H+ (R01465, EC 1.1.1.103). Catalysed by threonine 3-dehydrogenase: tdh (NSJP_0823).
- L-Aspartate <=> D-Aspartate (R00491, EC 5.1.1.13). Catalysed by aspartate racemase: NSJP_2825.
